One subsystem of 585528.6 (emmamglass/Gardnerella_Pangenome), a genome-scale metabolic model of Gardnerella vaginalis ATCC 14018 = JCM 11026: 6 reactions and 10 genes.
The model file names no subsystems; reactions are grouped by the subsystem or pathway that their identifiers have in BiGG, VMH, KEGG or MetaCyc, so a group may be only a fragment of its pathway.
The model names genes by KEGG entries, such as bcen:DM39_4601. These are probably homologs, not this organism's own genes.

- Hippurate + H2O <-> Benzoate + Glycine in the cytosol. N-Benzoylglycine amidohydrolase (EC 3.5.1.32), encoded by bcen:DM39_4601 or lim:L103DPR2_01683.
- Phenylpyruvate <-> enol-Phenylpyruvate in the cytosol. Phenylpyruvate keto-enol-isomerase (EC 5.3.2.1), encoded by nop:Nos7524_1812.
- L-Glutamate + Phenylpyruvate <-> 2-Oxoglutarate + L-Phenylalanine in the cytosol. Phenylalanine Transaminase (EC 2.6.1.1, 2.6.1.5, 2.6.1.57), encoded by gvg:HMPREF0421_21299.
- 2-Phenylacetamide + H2O + H+ <-> NH3 + PACT in the cytosol. 2-phenylacetamide amidohydrolase (EC 3.5.1.4), encoded by vei:Veis_0353 or lagg:B0E33_10030.
- PACT + ATP + CoA -> Phenylacetyl-CoA + PPi + AMP + 2 H+ in the cytosol. Phenylacetate-Coa Ligase (EC 6.2.1.30), encoded by dwd:DSCW_47150 or dalk:DSCA_28400 or dov:DSCO28_35770.
- NAD + CoA + Acetaldehyde <-> NADH + Acetyl-CoA + H+ in the cytosol. Acetaldehyde Dehydrogenase (Acetylating) (EC 1.2.1.10), encoded by gvg:HMPREF0421_21285.

Genes: dwd:DSCW_47150, dalk:DSCA_28400, dov:DSCO28_35770, bcen:DM39_4601, lim:L103DPR2_01683, nop:Nos7524_1812, gvg:HMPREF0421_21299, vei:Veis_0353, lagg:B0E33_10030, gvg:HMPREF0421_21285

Subsystem: Phenylalanine metabolism